Pathway: Biosynthesis of secondary metabolites - Sphaerotilus microaerophilus (part 1 of 3)
KEGG pathway smio01110
Organism: Sphaerotilus microaerophilus (Prokaryotes > Bacteria > Betaproteobacteria > Sphaerotilus)
Projected from a reference pathway through KEGG orthologs, so not all of it need apply to this organism.
Class: Pathway map

[Valine/isoleucine biosynthesis, pyruvate => valine / 2-oxobutanoate => isoleucine (module M00019, complete in this genome)]
Step 1: Pyruvate <=> (S)-2-Acetolactate. (S)-2-Acetolactate + CO2 <=> 2 Pyruvate (R00226, EC 2.2.1.6). Catalysed by acetolactate synthase I/II/III large subunit: ilvB (CATMQ487_20580); acetolactate synthase I/III small subunit: ilvH (CATMQ487_20590).
Step 2: (S)-2-Acetolactate <=> 3-Hydroxy-3-methyl-2-oxobutanoic acid (R05071, EC 1.1.1.86). Catalysed by ketol-acid reductoisomerase: ilvC (CATMQ487_20600).
Step 3: 3-Hydroxy-3-methyl-2-oxobutanoic acid <=> (R)-2,3-Dihydroxy-3-methylbutanoate. (R)-2,3-Dihydroxy-3-methylbutanoate + NADP+ <=> 3-Hydroxy-3-methyl-2-oxobutanoic acid + NADPH + H+ (R04440, EC 1.1.1.86). Catalysed by ketol-acid reductoisomerase: ilvC.
* Alternative to steps 2-3: (S)-2-Acetolactate => (R)-2,3-Dihydroxy-3-methylbutanoate. (R)-2,3-Dihydroxy-3-methylbutanoate + NADP+ <=> (S)-2-Acetolactate + NADPH + H+ (R04439, EC 1.1.1.86). Catalysed by ketol-acid reductoisomerase: ilvC.
Step 4: (R)-2,3-Dihydroxy-3-methylbutanoate <=> 3-Methyl-2-oxobutanoic acid. (R)-2,3-Dihydroxy-3-methylbutanoate <=> 3-Methyl-2-oxobutanoic acid + H2O (R04441, EC 4.2.1.9). Catalysed by dihydroxy-acid dehydratase: ilvD (CATMQ487_01150).
Step 5: 3-Methyl-2-oxobutanoic acid <=> L-Valine. L-Valine + 2-Oxoglutarate <=> 3-Methyl-2-oxobutanoic acid + L-Glutamate (R01214, EC 2.6.1.42). Catalysed by branched-chain amino acid aminotransferase: ilvE (CATMQ487_42810).
Step 6: New starting compound: 2-Oxobutanoate <=> (S)-2-Aceto-2-hydroxybutanoate. Pyruvate + 2-Oxobutanoate <=> (S)-2-Aceto-2-hydroxybutanoate + CO2 (R08648, EC 2.2.1.6). Catalysed by acetolactate synthase I/II/III large subunit: ilvB; acetolactate synthase I/III small subunit: ilvH.
Step 7: (S)-2-Aceto-2-hydroxybutanoate <=> (R)-3-Hydroxy-3-methyl-2-oxopentanoate (R05069, EC 1.1.1.86). Catalysed by ketol-acid reductoisomerase: ilvC.
Step 8: (R)-3-Hydroxy-3-methyl-2-oxopentanoate <=> (R)-2,3-Dihydroxy-3-methylpentanoate. (R)-2,3-Dihydroxy-3-methylpentanoate + NADP+ <=> (R)-3-Hydroxy-3-methyl-2-oxopentanoate + NADPH + H+ (R05068, EC 1.1.1.86). Catalysed by ketol-acid reductoisomerase: ilvC.
Step 9: (R)-2,3-Dihydroxy-3-methylpentanoate <=> (S)-3-Methyl-2-oxopentanoic acid. (R)-2,3-Dihydroxy-3-methylpentanoate <=> (S)-3-Methyl-2-oxopentanoic acid + H2O (R05070, EC 4.2.1.9). Catalysed by dihydroxy-acid dehydratase: ilvD.
Step 10: (S)-3-Methyl-2-oxopentanoic acid <=> L-Isoleucine. L-Isoleucine + 2-Oxoglutarate <=> (S)-3-Methyl-2-oxopentanoic acid + L-Glutamate (R02199, EC 2.6.1.42). Catalysed by branched-chain amino acid aminotransferase: ilvE.

[Histidine biosynthesis, PRPP => histidine (module M00026, complete in this genome)]
Step 1: 5-Phospho-alpha-D-ribose 1-diphosphate <=> 1-(5-Phospho-D-ribosyl)-ATP. 1-(5-Phospho-D-ribosyl)-ATP + Diphosphate <=> ATP + 5-Phospho-alpha-D-ribose 1-diphosphate (R01071, EC 2.4.2.17). Catalysed by ATP phosphoribosyltransferase: hisG (CATMQ487_39530); ATP phosphoribosyltransferase regulatory subunit: hisZ (CATMQ487_36820).
Step 2: 1-(5-Phospho-D-ribosyl)-ATP <=> Phosphoribosyl-AMP. 1-(5-Phospho-D-ribosyl)-ATP + H2O <=> Phosphoribosyl-AMP + Diphosphate (R04035, EC 3.6.1.31). Catalysed by phosphoribosyl-ATP pyrophosphohydrolase: hisE (CATMQ487_39310).
Step 3: Phosphoribosyl-AMP <=> 5-(5-Phospho-D-ribosylaminoformimino)-1-(5-phosphoribosyl)-imidazole-4-carboxamide. Phosphoribosyl-AMP + H2O <=> 5-(5-Phospho-D-ribosylaminoformimino)-1-(5-phosphoribosyl)-imidazole-4-carboxamide (R04037, EC 3.5.4.19). Catalysed by phosphoribosyl-AMP cyclohydrolase: hisI (CATMQ487_39300).
Step 4: 5-(5-Phospho-D-ribosylaminoformimino)-1-(5-phosphoribosyl)-imidazole-4-carboxamide <=> N-(5'-Phospho-D-1'-ribulosylformimino)-5-amino-1-(5''-phospho-D-ribosyl)-4-imidazolecarboxamide (R04640, EC 5.3.1.16). Catalysed by phosphoribosylformimino-5-aminoimidazole carboxamide ribotide isomerase: CATMQ487_35790, hisA (CATMQ487_39480).
Step 5: N-(5'-Phospho-D-1'-ribulosylformimino)-5-amino-1-(5''-phospho-D-ribosyl)-4-imidazolecarboxamide <=> D-erythro-1-(Imidazol-4-yl)glycerol 3-phosphate. N-(5'-Phospho-D-1'-ribulosylformimino)-5-amino-1-(5''-phospho-D-ribosyl)-4-imidazolecarboxamide + L-Glutamine <=> D-erythro-1-(Imidazol-4-yl)glycerol 3-phosphate + 1-(5'-Phosphoribosyl)-5-amino-4-imidazolecarboxamide + L-Glutamate (R04558, EC 4.3.2.10). Catalysed by imidazole glycerol-phosphate synthase subunit HisF: hisF (CATMQ487_39470); imidazole glycerol-phosphate synthase subunit HisH: hisH (CATMQ487_39490).
Step 6: D-erythro-1-(Imidazol-4-yl)glycerol 3-phosphate <=> 3-(Imidazol-4-yl)-2-oxopropyl phosphate. D-erythro-1-(Imidazol-4-yl)glycerol 3-phosphate <=> 3-(Imidazol-4-yl)-2-oxopropyl phosphate + H2O (R03457, EC 4.2.1.19). Catalysed by imidazoleglycerol-phosphate dehydratase: hisB (CATMQ487_39500).
Step 7: 3-(Imidazol-4-yl)-2-oxopropyl phosphate <=> L-Histidinol phosphate. L-Histidinol phosphate + 2-Oxoglutarate <=> 3-(Imidazol-4-yl)-2-oxopropyl phosphate + L-Glutamate (R03243, EC 2.6.1.9). Catalysed by histidinol-phosphate aminotransferase: hisC1 (CATMQ487_03920), hisC2 (CATMQ487_39510).
Step 8: L-Histidinol phosphate <=> L-Histidinol. L-Histidinol phosphate + H2O <=> L-Histidinol + Orthophosphate (R03013, EC 3.1.3.15). Catalysed by histidinol-phosphatase: CATMQ487_47420.
Step 9: L-Histidinol <=> L-Histidinal. L-Histidinol + NAD+ <=> L-Histidinal + NADH + H+ (R03012, EC 1.1.1.23). Catalysed by histidinol dehydrogenase: hisD (CATMQ487_39520).
Step 10: L-Histidinal <=> L-Histidine. L-Histidinal + H2O + NAD+ <=> L-Histidine + NADH + H+ (R01163, EC 1.1.1.23). Catalysed by histidinol dehydrogenase: hisD.

[Heme biosynthesis, plants and bacteria, glutamate => heme (module M00121, complete in this genome)]
Step 1: L-Glutamate <=> L-Glutamyl-tRNA(Glu). tRNA(Glu) + L-Glutamate + ATP <=> L-Glutamyl-tRNA(Glu) + Diphosphate + AMP (R05578, EC 6.1.1.17). Catalysed by glutamyl-tRNA synthetase: gltX (CATMQ487_21910).
Step 2: L-Glutamyl-tRNA(Glu) <=> (S)-4-Amino-5-oxopentanoate. L-Glutamyl-tRNA(Glu) + NADPH + H+ <=> (S)-4-Amino-5-oxopentanoate + tRNA(Glu) + NADP+ (R04109, EC 1.2.1.70). Catalysed by glutamyl-tRNA reductase: hemA (CATMQ487_12580).
Step 3: (S)-4-Amino-5-oxopentanoate <=> 5-Aminolevulinate. 5-Aminolevulinate <=> (S)-4-Amino-5-oxopentanoate (R02272, EC 5.4.3.8). Catalysed by glutamate-1-semialdehyde 2,1-aminomutase: hemL_1 (CATMQ487_38320), CATMQ487_38630, hemL_2 (CATMQ487_51910).
Step 4: 5-Aminolevulinate <=> Porphobilinogen. 2 5-Aminolevulinate <=> Porphobilinogen + 2 H2O (R00036, EC 4.2.1.24). Catalysed by porphobilinogen synthase: hemB (CATMQ487_00630).
Step 5: Porphobilinogen <=> Hydroxymethylbilane. 4 Porphobilinogen + H2O <=> Hydroxymethylbilane + 4 Ammonia (R00084, EC 2.5.1.61). Catalysed by hydroxymethylbilane synthase: hemC (CATMQ487_44590).
Step 6: Hydroxymethylbilane <=> Uroporphyrinogen III. Hydroxymethylbilane <=> Uroporphyrinogen III + H2O (R03165, EC 4.2.1.75). Catalysed by uroporphyrinogen-III synthase: CATMQ487_44580; uroporphyrinogen III methyltransferase / synthase: CATMQ487_44570.
Step 7: Uroporphyrinogen III <=> Coproporphyrinogen III. Uroporphyrinogen III <=> Coproporphyrinogen III + 4 CO2 (R03197, EC 4.1.1.37). Catalysed by uroporphyrinogen decarboxylase: hemE (CATMQ487_49790).
Step 8: Coproporphyrinogen III <=> Protoporphyrinogen IX. Coproporphyrinogen III + Oxygen <=> Protoporphyrinogen IX + 2 CO2 + 2 H2O (R03220, EC 1.3.3.3). Catalysed by coproporphyrinogen III oxidase: hemF (CATMQ487_28990). Alternatively: Coproporphyrinogen III + 2 S-Adenosyl-L-methionine <=> Protoporphyrinogen IX + 2 CO2 + 2 L-Methionine + 2 5'-Deoxyadenosine (R06895, EC 1.3.98.3). Catalysed by oxygen-independent coproporphyrinogen III oxidase: hemN (CATMQ487_21240).
Step 9: Protoporphyrinogen IX => Protoporphyrin. Protoporphyrinogen IX + 3 Acceptor <=> Protoporphyrin + 3 Reduced acceptor (R12605, EC 1.3.99.-). Catalysed by protoporphyrinogen IX oxidase: CATMQ487_03070.
Step 10: Protoporphyrin <=> Heme. Protoporphyrin + Fe2+ <=> Heme + 2 H+ (R00310, EC 4.98.1.1). Catalysed by protoporphyrin/coproporphyrin ferrochelatase: hemH (CATMQ487_22420).

[Riboflavin biosynthesis, plants and bacteria, GTP => riboflavin/FMN/FAD (module M00125, complete in this genome)]
Step 1: GTP <=> 2,5-Diamino-6-(5-phospho-D-ribosylamino)pyrimidin-4(3H)-one. GTP + 4 H2O <=> Formate + 2,5-Diamino-6-(5-phospho-D-ribosylamino)pyrimidin-4(3H)-one + 2 Orthophosphate (R00425, EC 3.5.4.25). Catalysed by GTP cyclohydrolase II: CATMQ487_02300; 3,4-dihydroxy 2-butanone 4-phosphate synthase / GTP cyclohydrolase II: ribB (CATMQ487_40300).
Step 2: 2,5-Diamino-6-(5-phospho-D-ribosylamino)pyrimidin-4(3H)-one <=> 5-Amino-6-(5'-phosphoribosylamino)uracil. 2,5-Diamino-6-(5-phospho-D-ribosylamino)pyrimidin-4(3H)-one + H2O <=> 5-Amino-6-(5'-phosphoribosylamino)uracil + Ammonia (R03459, EC 3.5.4.26). Catalysed by diaminohydroxyphosphoribosylaminopyrimidine deaminase / 5-amino-6-(5-phosphoribosylamino)uracil reductase: ribD (CATMQ487_40290).
Step 3: 5-Amino-6-(5'-phosphoribosylamino)uracil <=> 5-Amino-6-(5'-phospho-D-ribitylamino)uracil. 5-Amino-6-(5'-phospho-D-ribitylamino)uracil + NADP+ <=> 5-Amino-6-(5'-phosphoribosylamino)uracil + NADPH + H+ (R03458, EC 1.1.1.193). Catalysed by diaminohydroxyphosphoribosylaminopyrimidine deaminase / 5-amino-6-(5-phosphoribosylamino)uracil reductase: ribD.
Step 4: 5-Amino-6-(5'-phospho-D-ribitylamino)uracil <=> 5-Amino-6-(1-D-ribitylamino)uracil. 5-Amino-6-(5'-phospho-D-ribitylamino)uracil + H2O <=> 5-Amino-6-(1-D-ribitylamino)uracil + Orthophosphate (R07280, EC 3.1.3.104). Catalysed by FMN hydrolase / 5-amino-6-(5-phospho-D-ribitylamino)uracil phosphatase: CATMQ487_22430.
Step 5: New starting compound: D-Ribulose 5-phosphate <=> L-3,4-Dihydroxybutan-2-one 4-phosphate. D-Ribulose 5-phosphate <=> L-3,4-Dihydroxybutan-2-one 4-phosphate + Formate (R07281, EC 4.1.99.12). Catalysed by 3,4-dihydroxy 2-butanone 4-phosphate synthase / GTP cyclohydrolase II: ribB.
Step 6: 5-Amino-6-(1-D-ribitylamino)uracil + L-3,4-Dihydroxybutan-2-one 4-phosphate <=> 6,7-Dimethyl-8-(D-ribityl)lumazine. 5-Amino-6-(1-D-ribitylamino)uracil + L-3,4-Dihydroxybutan-2-one 4-phosphate <=> 6,7-Dimethyl-8-(D-ribityl)lumazine + 2 H2O + Orthophosphate (R04457, EC 2.5.1.78). Catalysed by 6,7-dimethyl-8-ribityllumazine synthase: ribH (CATMQ487_40310).
Step 7: 6,7-Dimethyl-8-(D-ribityl)lumazine <=> Riboflavin. 2 6,7-Dimethyl-8-(D-ribityl)lumazine <=> Riboflavin + 5-Amino-6-(1-D-ribitylamino)uracil (R00066, EC 2.5.1.9). Catalysed by riboflavin synthase: ribE (CATMQ487_25450).
Step 8: Riboflavin <=> FMN. ATP + Riboflavin <=> ADP + FMN (R00549, EC 2.7.1.26). Catalysed by riboflavin kinase / FMN adenylyltransferase: CATMQ487_43800.
Step 9: FMN <=> FAD. ATP + FMN <=> Diphosphate + FAD (R00161, EC 2.7.7.2). Catalysed by riboflavin kinase / FMN adenylyltransferase: CATMQ487_43800.

[Ubiquinone biosynthesis, O2-independent, prokaryotes, chorismate (+ polyprenyl-PP) => ubiquinol (module M00989, complete in this genome)]
Step 1: Chorismate <=> 4-Hydroxybenzoate. 4-Hydroxybenzoate + Pyruvate <=> Chorismate (R01302, EC 4.1.3.40). Catalysed by chorismate lyase / 3-hydroxybenzoate synthase: rapK (CATMQ487_40710).
Step 2: 4-Hydroxybenzoate + all-trans-Polyprenyl diphosphate <=> 4-Hydroxy-3-polyprenylbenzoate. all-trans-Polyprenyl diphosphate + 4-Hydroxybenzoate <=> 4-Hydroxy-3-polyprenylbenzoate + Diphosphate (R05000, EC 2.5.1.39). Catalysed by 4-hydroxybenzoate polyprenyltransferase: ubiA (CATMQ487_39280).
Step 3: 4-Hydroxy-3-polyprenylbenzoate <=> 2-Polyprenylphenol. 2-Polyprenylphenol + CO2 <=> 4-Hydroxy-3-polyprenylbenzoate (R04985, EC 4.1.1.98). Catalysed by 4-hydroxy-3-polyprenylbenzoate decarboxylase: ubiD (CATMQ487_40200); flavin prenyltransferase: ubiX (CATMQ487_12530).
Step 4: 2-Polyprenylphenol <=> 2-Polyprenyl-6-hydroxyphenol. 2-Polyprenylphenol + Prephenate + Acceptor <=> 2-Polyprenyl-6-hydroxyphenol + Phenylpyruvate + CO2 + Reduced acceptor (R13439, EC 1.97.1.15). Catalysed by 2-(all-trans-polyprenyl)phenol 6-hydroxylase (prephenate) UbiU: CATMQ487_46030; 2-(all-trans-polyprenyl)phenol 6-hydroxylase (prephenate) UbiV: CATMQ487_46020.
Step 5: 2-Polyprenyl-6-hydroxyphenol <=> 2-Polyprenyl-6-methoxyphenol. 2-Polyprenyl-6-hydroxyphenol + S-Adenosyl-L-methionine <=> 2-Polyprenyl-6-methoxyphenol + S-Adenosyl-L-homocysteine (R08769, EC 2.1.1.222). Catalysed by 2-polyprenyl-6-hydroxyphenyl methylase / 3-demethylubiquinone-9 3-methyltransferase: ubiG (CATMQ487_45740).
Step 6: 2-Polyprenyl-6-methoxyphenol <=> 2-Methoxy-6-all-trans-polyprenyl-1,4-benzoquinol. 2-Polyprenyl-6-methoxyphenol + Prephenate + Acceptor <=> 2-Methoxy-6-all-trans-polyprenyl-1,4-benzoquinol + Phenylpyruvate + CO2 + Reduced acceptor (R13440, EC 1.97.1.15). Catalysed by 2-(all-trans-polyprenyl)phenol 6-hydroxylase (prephenate) UbiU: CATMQ487_46030; 2-(all-trans-polyprenyl)phenol 6-hydroxylase (prephenate) UbiV: CATMQ487_46020.
Step 7: 2-Methoxy-6-all-trans-polyprenyl-1,4-benzoquinol <=> 5-Methoxy-2-methyl-3-(all-trans-polyprenyl)benzene-1,4-diol. S-Adenosyl-L-methionine + 2-Methoxy-6-all-trans-polyprenyl-1,4-benzoquinol <=> S-Adenosyl-L-homocysteine + 5-Methoxy-2-methyl-3-(all-trans-polyprenyl)benzene-1,4-diol (R09737, EC 2.1.1.201). Catalysed by demethylmenaquinone methyltransferase / 2-methoxy-6-polyprenyl-1,4-benzoquinol methylase: ubiE_1 (CATMQ487_10700), CATMQ487_44520, ubiE_2 (CATMQ487_46700).
Step 8: 5-Methoxy-2-methyl-3-(all-trans-polyprenyl)benzene-1,4-diol <=> 3-Demethylubiquinol. 5-Methoxy-2-methyl-3-(all-trans-polyprenyl)benzene-1,4-diol + Prephenate + Acceptor <=> 3-Demethylubiquinol + Phenylpyruvate + CO2 + Reduced acceptor (R13441, EC 1.97.1.15). Catalysed by 2-(all-trans-polyprenyl)phenol 6-hydroxylase (prephenate) UbiU: CATMQ487_46030; 2-(all-trans-polyprenyl)phenol 6-hydroxylase (prephenate) UbiV: CATMQ487_46020.
Step 9: 3-Demethylubiquinol <=> Ubiquinol. S-Adenosyl-L-methionine + 3-Demethylubiquinol <=> S-Adenosyl-L-homocysteine + Ubiquinol (R12657, EC 2.1.1.64). Catalysed by 2-polyprenyl-6-hydroxyphenyl methylase / 3-demethylubiquinone-9 3-methyltransferase: ubiG.

[Shikimate pathway, phosphoenolpyruvate + erythrose-4P => chorismate (module M00022, complete in this genome)]
Step 1: Phosphoenolpyruvate + D-Erythrose 4-phosphate <=> 2-Dehydro-3-deoxy-D-arabino-heptonate 7-phosphate. Phosphoenolpyruvate + D-Erythrose 4-phosphate + H2O <=> 2-Dehydro-3-deoxy-D-arabino-heptonate 7-phosphate + Orthophosphate (R01826, EC 2.5.1.54). Catalysed by 3-deoxy-7-phosphoheptulonate synthase: aroG_1 (CATMQ487_19780), aroG_2 (CATMQ487_41170).
Step 2: 2-Dehydro-3-deoxy-D-arabino-heptonate 7-phosphate <=> 3-Dehydroquinate. 2-Dehydro-3-deoxy-D-arabino-heptonate 7-phosphate <=> 3-Dehydroquinate + Orthophosphate (R03083, EC 4.2.3.4). Catalysed by 3-dehydroquinate synthase: aroB (CATMQ487_13830).
Step 3: 3-Dehydroquinate <=> 3-Dehydroshikimate. 3-Dehydroquinate <=> 3-Dehydroshikimate + H2O (R03084, EC 4.2.1.10). Catalysed by 3-dehydroquinate dehydratase II: aroQ (CATMQ487_52030).
Step 4: 3-Dehydroshikimate <=> Shikimate. Shikimate + NADP+ <=> 3-Dehydroshikimate + NADPH + H+ (R02413, EC 1.1.1.25). Catalysed by shikimate dehydrogenase: aroE_3 (CATMQ487_51990).
Step 5: Shikimate <=> Shikimate 3-phosphate. ATP + Shikimate <=> ADP + Shikimate 3-phosphate (R02412, EC 2.7.1.71). Catalysed by shikimate kinase: aroK_2 (CATMQ487_13820).
Step 6: Shikimate 3-phosphate <=> 5-O-(1-Carboxyvinyl)-3-phosphoshikimate. Phosphoenolpyruvate + Shikimate 3-phosphate <=> Orthophosphate + 5-O-(1-Carboxyvinyl)-3-phosphoshikimate (R03460, EC 2.5.1.19). Catalysed by 3-phosphoshikimate 1-carboxyvinyltransferase: CATMQ487_45680.
Step 7: 5-O-(1-Carboxyvinyl)-3-phosphoshikimate <=> Chorismate. 5-O-(1-Carboxyvinyl)-3-phosphoshikimate <=> Chorismate + Orthophosphate (R01714, EC 4.2.3.5). Catalysed by chorismate synthase: aroC (CATMQ487_15870).

[Tryptophan biosynthesis, chorismate => tryptophan (module M00023, complete in this genome)]
Step 1: Chorismate <=> Anthranilate. Chorismate + Ammonia <=> Anthranilate + Pyruvate + H2O (R00985, EC 4.1.3.27). Catalysed by anthranilate synthase component I: trpE (CATMQ487_09510); anthranilate synthase component II: trpG (CATMQ487_10430). Alternatively: Chorismate + L-Glutamine <=> Anthranilate + Pyruvate + L-Glutamate (R00986, EC 4.1.3.27). Catalysed by anthranilate synthase component I: trpE; anthranilate synthase component II: trpG.
Step 2: Anthranilate <=> N-(5-Phospho-D-ribosyl)anthranilate. N-(5-Phospho-D-ribosyl)anthranilate + Diphosphate <=> Anthranilate + 5-Phospho-alpha-D-ribose 1-diphosphate (R01073, EC 2.4.2.18). Catalysed by anthranilate phosphoribosyltransferase: trpD (CATMQ487_10440).
Step 3: N-(5-Phospho-D-ribosyl)anthranilate <=> 1-(2-Carboxyphenylamino)-1-deoxy-D-ribulose 5-phosphate (R03509, EC 5.3.1.24). Catalysed by phosphoribosylanthranilate isomerase: trpF (CATMQ487_21830).
Step 4: 1-(2-Carboxyphenylamino)-1-deoxy-D-ribulose 5-phosphate <=> Indoleglycerol phosphate. 1-(2-Carboxyphenylamino)-1-deoxy-D-ribulose 5-phosphate <=> Indoleglycerol phosphate + CO2 + H2O (R03508, EC 4.1.1.48). Catalysed by indole-3-glycerol phosphate synthase: trpC (CATMQ487_10450).
Step 5: Indoleglycerol phosphate <=> L-Tryptophan. L-Serine + Indoleglycerol phosphate <=> L-Tryptophan + D-Glyceraldehyde 3-phosphate + H2O (R02722, EC 4.2.1.20). Catalysed by tryptophan synthase alpha chain: trpA (CATMQ487_21850); tryptophan synthase beta chain: trpB_2 (CATMQ487_21840); tryptophan synthase beta chain: trpB_1 (CATMQ487_12680).

[Glyoxylate cycle (module M00012, complete in this genome)]
Step 1: Acetyl-CoA + Oxaloacetate <=> Citrate. Citrate + CoA <=> Acetyl-CoA + H2O + Oxaloacetate (R00351, EC 2.3.3.1). Catalysed by citrate synthase: gltA (CATMQ487_20240).
Step 2: Citrate <=> cis-Aconitate. Citrate <=> cis-Aconitate + H2O (R01325, EC 4.2.1.3). Catalysed by aconitate hydratase 2 / 2-methylisocitrate dehydratase: acnB (CATMQ487_20130); aconitate hydratase A / 2-methylisocitrate dehydratase: acnA (CATMQ487_21110).
Step 3: cis-Aconitate <=> Isocitrate. Isocitrate <=> cis-Aconitate + H2O (R01900, EC 4.2.1.3). Catalysed by aconitate hydratase 2 / 2-methylisocitrate dehydratase: acnB; aconitate hydratase A / 2-methylisocitrate dehydratase: acnA.
Step 4: Isocitrate <=> Glyoxylate. Isocitrate <=> Succinate + Glyoxylate (R00479, EC 4.1.3.1). Catalysed by isocitrate/methylisocitrate lyase: aceA (CATMQ487_26880).
Step 5: Acetyl-CoA + Glyoxylate <=> (S)-Malate. (S)-Malate + CoA <=> Acetyl-CoA + H2O + Glyoxylate (R00472, EC 2.3.3.9). Catalysed by malate synthase: glcB (CATMQ487_03710).
Step 6: (S)-Malate <=> Oxaloacetate. (S)-Malate + NAD+ <=> Oxaloacetate + NADH + H+ (R00342, EC 1.1.1.37). Catalysed by malate dehydrogenase: mdh (CATMQ487_20170).

[Threonine biosynthesis, aspartate => homoserine => threonine (module M00018, complete in this genome)]
Step 1: L-Aspartate <=> 4-Phospho-L-aspartate. ATP + L-Aspartate <=> ADP + 4-Phospho-L-aspartate (R00480, EC 2.7.2.4). Catalysed by aspartate kinase: CATMQ487_21760.
Step 2: 4-Phospho-L-aspartate <=> L-Aspartate 4-semialdehyde. L-Aspartate 4-semialdehyde + Orthophosphate + NADP+ <=> 4-Phospho-L-aspartate + NADPH + H+ (R02291, EC 1.2.1.11). Catalysed by aspartate-semialdehyde dehydrogenase: asd (CATMQ487_21800).
Step 3: L-Aspartate 4-semialdehyde <=> L-Homoserine. L-Homoserine + NAD+ <=> L-Aspartate 4-semialdehyde + NADH + H+ (R01773, EC 1.1.1.3). Catalysed by homoserine dehydrogenase: hom (CATMQ487_24440). Alternatively: L-Homoserine + NADP+ <=> L-Aspartate 4-semialdehyde + NADPH + H+ (R01775, EC 1.1.1.3). Catalysed by homoserine dehydrogenase: hom.
Step 4: L-Homoserine <=> O-Phospho-L-homoserine. ATP + L-Homoserine <=> ADP + O-Phospho-L-homoserine (R01771, EC 2.7.1.39). Catalysed by homoserine kinase type II: thrB (CATMQ487_14510).
Step 5: O-Phospho-L-homoserine <=> L-Threonine. O-Phospho-L-homoserine + H2O <=> L-Threonine + Orthophosphate (R01466, EC 4.2.3.1). Catalysed by threonine synthase: thrC (CATMQ487_24450).

[Leucine biosynthesis, 2-oxoisovalerate => 2-oxoisocaproate (module M00432, complete in this genome)]
Step 1: 3-Methyl-2-oxobutanoic acid + Acetyl-CoA <=> alpha-Isopropylmalate. alpha-Isopropylmalate + CoA <=> Acetyl-CoA + 3-Methyl-2-oxobutanoic acid + H2O (R01213, EC 2.3.3.13). Catalysed by 2-isopropylmalate synthase: leuA (CATMQ487_20620).
Step 2: alpha-Isopropylmalate <=> (2R,3S)-3-Isopropylmalate. alpha-Isopropylmalate <=> 2-Isopropylmaleate + H2O (R03968, EC 4.2.1.33). Catalysed by 3-isopropylmalate/(R)-2-methylmalate dehydratase large subunit: leuC_1 (CATMQ487_21770), leuC_2 (CATMQ487_35490); 3-isopropylmalate/(R)-2-methylmalate dehydratase small subunit: leuD_1 (CATMQ487_21780), leuD_2 (CATMQ487_35480). Then: (2R,3S)-3-Isopropylmalate <=> 2-Isopropylmaleate + H2O (R04001, EC 4.2.1.33). Catalysed by 3-isopropylmalate/(R)-2-methylmalate dehydratase large subunit: leuC_1, leuC_2; 3-isopropylmalate/(R)-2-methylmalate dehydratase small subunit: leuD_1, leuD_2.
Step 3: (2R,3S)-3-Isopropylmalate => 4-Methyl-2-oxopentanoate. (2R,3S)-3-Isopropylmalate + NAD+ <=> (2S)-2-Isopropyl-3-oxosuccinate + NADH + H+ (R04426, EC 1.1.1.85). Catalysed by 3-isopropylmalate dehydrogenase: leuB (CATMQ487_21790). Then: 4-Methyl-2-oxopentanoate + CO2 <=> (2S)-2-Isopropyl-3-oxosuccinate (R01652). Non-enzymatic.

[dTDP-L-Rha biosynthesis, Glc-1P => dTDP-L-Rha (module M00793, complete in this genome)]
Step 1: D-Glucose 1-phosphate <=> dTDP-glucose. dTTP + D-Glucose 1-phosphate <=> Diphosphate + dTDP-glucose (R02328, EC 2.7.7.24). Catalysed by glucose-1-phosphate thymidylyltransferase: rmlA (CATMQ487_13040).
Step 2: dTDP-glucose <=> dTDP-4-oxo-6-deoxy-D-glucose. dTDP-glucose <=> dTDP-4-oxo-6-deoxy-D-glucose + H2O (R06513, EC 4.2.1.46). Catalysed by dTDP-glucose 4,6-dehydratase: rmlB (CATMQ487_13020).
Step 3: dTDP-4-oxo-6-deoxy-D-glucose <=> dTDP-4-dehydro-beta-L-rhamnose (R06514, EC 5.1.3.13). Catalysed by dTDP-4-dehydrorhamnose 3,5-epimerase: rfbC (CATMQ487_13050), CATMQ487_38280.
Step 4: dTDP-4-dehydro-beta-L-rhamnose <=> dTDP-L-rhamnose. dTDP-L-rhamnose + NADP+ <=> dTDP-4-dehydro-beta-L-rhamnose + NADPH + H+ (R02777, EC 1.1.1.133). Catalysed by dTDP-4-dehydrorhamnose reductase: rfbD (CATMQ487_13030).

[Phenylalanine biosynthesis, chorismate => phenylpyruvate => phenylalanine (module M00024, complete in this genome)]
Step 1: Chorismate <=> Prephenate (R01715, EC 5.4.99.5). Catalysed by chorismate mutase / prephenate dehydratase: CATMQ487_45700.
Step 2: Prephenate <=> Phenylpyruvate. Prephenate <=> Phenylpyruvate + H2O + CO2 (R01373, EC 4.2.1.51). Catalysed by chorismate mutase / prephenate dehydratase: CATMQ487_45700.
Step 3: Phenylpyruvate <=> L-Phenylalanine. L-Phenylalanine + 2-Oxoglutarate <=> Phenylpyruvate + L-Glutamate (R00694, EC 2.6.1.57, 2.6.1.9). Catalysed by histidinol-phosphate aminotransferase: hisC1, hisC2; aromatic-amino-acid transaminase: tyrB (CATMQ487_14670), CATMQ487_40760.

[Cysteine biosynthesis, serine => cysteine (module M00021, complete in this genome)]
Step 1: L-Serine <=> O-Acetyl-L-serine. L-Serine + Acetyl-CoA <=> O-Acetyl-L-serine + CoA (R00586, EC 2.3.1.30). Catalysed by serine O-acetyltransferase: cysE (CATMQ487_41390).
Step 2: O-Acetyl-L-serine + Hydrogen sulfide <=> L-Cysteine. O-Acetyl-L-serine + Hydrogen sulfide <=> L-Cysteine + Acetate (R00897, EC 2.5.1.47). Catalysed by cysteine synthase: cysK (CATMQ487_13880).

[C5 isoprenoid biosynthesis, non-mevalonate pathway (module M00096, partly present)]
Step 1: D-Glyceraldehyde 3-phosphate + Pyruvate <=> 1-Deoxy-D-xylulose 5-phosphate. Pyruvate + D-Glyceraldehyde 3-phosphate <=> 1-Deoxy-D-xylulose 5-phosphate + CO2 (R05636, EC 2.2.1.7). Catalysed by 1-deoxy-D-xylulose-5-phosphate synthase: dxs (CATMQ487_45850).
Step 2: 1-Deoxy-D-xylulose 5-phosphate <=> 2-C-Methyl-D-erythritol 4-phosphate. 2-C-Methyl-D-erythritol 4-phosphate + NADP+ <=> 1-Deoxy-D-xylulose 5-phosphate + NADPH + H+ (R05688, EC 1.1.1.267). Catalysed by 1-deoxy-D-xylulose-5-phosphate reductoisomerase: dxr (CATMQ487_36690).
Step 3: 2-C-Methyl-D-erythritol 4-phosphate <=> 4-(Cytidine 5'-diphospho)-2-C-methyl-D-erythritol. 2-C-Methyl-D-erythritol 4-phosphate + CTP <=> 4-(Cytidine 5'-diphospho)-2-C-methyl-D-erythritol + Diphosphate (R05633, EC 2.7.7.60). Catalysed by 2-C-methyl-D-erythritol 4-phosphate cytidylyltransferase: ispD (CATMQ487_33870).
Step 4: 4-(Cytidine 5'-diphospho)-2-C-methyl-D-erythritol <=> 2-Phospho-4-(cytidine 5'-diphospho)-2-C-methyl-D-erythritol. 4-(Cytidine 5'-diphospho)-2-C-methyl-D-erythritol + ATP <=> 2-Phospho-4-(cytidine 5'-diphospho)-2-C-methyl-D-erythritol + ADP (R05634, EC 2.7.1.148). Catalysed by 4-diphosphocytidyl-2-C-methyl-D-erythritol kinase: ispE (CATMQ487_10840).
Step 5: 2-Phospho-4-(cytidine 5'-diphospho)-2-C-methyl-D-erythritol <=> 2-C-Methyl-D-erythritol 2,4-cyclodiphosphate. 2-Phospho-4-(cytidine 5'-diphospho)-2-C-methyl-D-erythritol <=> 2-C-Methyl-D-erythritol 2,4-cyclodiphosphate + CMP (R05637, EC 4.6.1.12). Catalysed by 2-C-methyl-D-erythritol 2,4-cyclodiphosphate synthase: ispF (CATMQ487_33850).
Step 6: 2-C-Methyl-D-erythritol 2,4-cyclodiphosphate <=> 1-Hydroxy-2-methyl-2-butenyl 4-diphosphate. 2-C-Methyl-D-erythritol 2,4-cyclodiphosphate + 2 Reduced ferredoxin <=> 1-Hydroxy-2-methyl-2-butenyl 4-diphosphate + H2O + 2 Oxidized ferredoxin (R08689, EC 1.17.7.1). Catalysed by (E)-4-hydroxy-3-methylbut-2-enyl-diphosphate synthase: ispG (CATMQ487_36920). Alternatively: 1-Hydroxy-2-methyl-2-butenyl 4-diphosphate + H2O + Oxidized flavodoxin <=> 2-C-Methyl-D-erythritol 2,4-cyclodiphosphate + Reduced flavodoxin (R10859, EC 1.17.7.3). Catalysed by (E)-4-hydroxy-3-methylbut-2-enyl-diphosphate synthase: ispG.
Step 7: 1-Hydroxy-2-methyl-2-butenyl 4-diphosphate <=> Isopentenyl diphosphate. 1-Hydroxy-2-methyl-2-butenyl 4-diphosphate + 2 Reduced ferredoxin + 2 H+ <=> Isopentenyl diphosphate + 2 Oxidized ferredoxin + H2O (R05884, EC 1.17.7.4). Catalysed by 4-hydroxy-3-methylbut-2-en-1-yl diphosphate reductase: lytB (CATMQ487_45200).
Step 8: Isopentenyl diphosphate <=> Dimethylallyl diphosphate. Reaction R01123. No gene is listed for this step.

[Lysine biosynthesis, DAP aminotransferase pathway, aspartate => lysine (module M00527, partly present)]
Step 1: L-Aspartate <=> 4-Phospho-L-aspartate. Reaction R00480 (CATMQ487_21760), as in step 1 of module M00018.
Step 2: 4-Phospho-L-aspartate <=> L-Aspartate 4-semialdehyde. Reaction R02291 (asd), as in step 2 of module M00018.
Step 3: L-Aspartate 4-semialdehyde <=> (2S,4S)-4-Hydroxy-2,3,4,5-tetrahydrodipicolinate. L-Aspartate 4-semialdehyde + Pyruvate <=> (2S,4S)-4-Hydroxy-2,3,4,5-tetrahydrodipicolinate + H2O (R10147, EC 4.3.3.7). Catalysed by 4-hydroxy-tetrahydrodipicolinate synthase: dapA (CATMQ487_23760), CATMQ487_48130.
